One subsystem of filtered-Reactions.tbl (DriesClose/Validation-PaRMMoSaHN), a genome-scale metabolic model of an organism or community that the file does not name: 11 reactions and 1 gene.

1. Adenosine:phosphate alpha-D-ribosyltransferase, EC 2.4.2.1
   Phosphate + Adenosine <=> Adenine + Ribose 1-phosphate  (cytosol)
   Genes: KMAKEL_05730

2. Deoxyadenosine:orthophosphate ribosyltransferase, EC 2.4.2.1
   Phosphate + Deoxyadenosine <=> Adenine + deoxyribose-1-phosphate  (cytosol)
   Genes: KMAKEL_05730

3. Deoxyguanosine:orthophosphate ribosyltransferase, EC 2.4.2.1
   Phosphate + Deoxyguanosine <=> Guanine + deoxyribose-1-phosphate  (cytosol)
   Genes: KMAKEL_05730

4. guanosine:phosphate alpha-D-ribosyltransferase, EC 2.4.2.1
   Phosphate + Guanosine <=> Ribose 1-phosphate + Guanine  (cytosol)
   Genes: KMAKEL_05730

5. inosine:phosphate alpha-D-ribosyltransferase, EC 2.4.2.1
   Phosphate + Inosine <=> Ribose 1-phosphate + HYXN  (cytosol)
   Genes: KMAKEL_05730

6. Deoxyinosine:orthophosphate ribosyltransferase, EC 2.4.2.1
   Phosphate + Deoxyinosine <=> HYXN + deoxyribose-1-phosphate  (cytosol)
   Genes: KMAKEL_05730

7. deoxyuridine:orthophosphate 2-deoxy-D-ribosyltransferase, EC 2.4.2.1
   Phosphate + Deoxyuridine <=> Uracil + deoxyribose-1-phosphate  (cytosol)
   Genes: KMAKEL_05730

8. purine-nucleoside:phosphate ribosyltransferase, EC 2.4.2.1
   Phosphate + Nebularine <=> Ribose 1-phosphate + Purine  (cytosol)
   Genes: KMAKEL_05730

9. N-Ribosylnicotinamide:orthophosphate ribosyltransferase, EC 2.4.2.1
   Phosphate + N-Ribosylnicotinamide => H+ + Ribose 1-phosphate + Nicotinamide  (cytosol)
   Genes: KMAKEL_05730

10. Nicotinate D-ribonucleoside:orthophosphate ribosyltransferase, EC 2.4.2.1
   Phosphate + Nicotinate D-ribonucleoside => H+ + Ribose 1-phosphate + Niacin  (cytosol)
   Genes: KMAKEL_05730

11. Xanthosine:orthophosphate ribosyltransferase, EC 2.4.2.1
   Phosphate + Xanthosine => Ribose 1-phosphate + XAN  (cytosol)
   Genes: KMAKEL_05730

Subsystem: purine deoxyribonucleosides degradation I